A KEGG organism pathway
Organism: Polaribacter huanghezhanensis (Prokaryotes > Bacteria > Bacteroidota > Polaribacter) (part 1 of 2)
Genes are placed on KEGG's reference pathway by orthology. The organism may not use every step.

[Reaction sequence 1]
(1) 5-Phospho-alpha-D-ribose 1-diphosphate <=> 1-(5-Phospho-D-ribosyl)-ATP. 1-(5-Phospho-D-ribosyl)-ATP + Diphosphate <=> ATP + 5-Phospho-alpha-D-ribose 1-diphosphate (R01071, EC 2.4.2.17). Catalysed by ATP phosphoribosyltransferase: hisG (KCTC32516_01984).
(2) 1-(5-Phospho-D-ribosyl)-ATP <=> Phosphoribosyl-AMP. 1-(5-Phospho-D-ribosyl)-ATP + H2O <=> Phosphoribosyl-AMP + Diphosphate (R04035, EC 3.6.1.31). Catalysed by phosphoribosyl-AMP cyclohydrolase / phosphoribosyl-ATP pyrophosphohydrolase: hisI (KCTC32516_01991).
(3) Phosphoribosyl-AMP <=> 5-(5-Phospho-D-ribosylaminoformimino)-1-(5-phosphoribosyl)-imidazole-4-carboxamide. Phosphoribosyl-AMP + H2O <=> 5-(5-Phospho-D-ribosylaminoformimino)-1-(5-phosphoribosyl)-imidazole-4-carboxamide (R04037, EC 3.5.4.19). Catalysed by phosphoribosyl-AMP cyclohydrolase / phosphoribosyl-ATP pyrophosphohydrolase: hisI.
(4) 5-(5-Phospho-D-ribosylaminoformimino)-1-(5-phosphoribosyl)-imidazole-4-carboxamide <=> N-(5'-Phospho-D-1'-ribulosylformimino)-5-amino-1-(5''-phospho-D-ribosyl)-4-imidazolecarboxamide (R04640, EC 5.3.1.16). Catalysed by phosphoribosylformimino-5-aminoimidazole carboxamide ribotide isomerase: hisA (KCTC32516_01989).
(5) N-(5'-Phospho-D-1'-ribulosylformimino)-5-amino-1-(5''-phospho-D-ribosyl)-4-imidazolecarboxamide <=> D-erythro-1-(Imidazol-4-yl)glycerol 3-phosphate. N-(5'-Phospho-D-1'-ribulosylformimino)-5-amino-1-(5''-phospho-D-ribosyl)-4-imidazolecarboxamide + L-Glutamine <=> D-erythro-1-(Imidazol-4-yl)glycerol 3-phosphate + 1-(5'-Phosphoribosyl)-5-amino-4-imidazolecarboxamide + L-Glutamate (R04558, EC 4.3.2.10). Catalysed by imidazole glycerol-phosphate synthase subunit HisF: hisF (KCTC32516_01990); imidazole glycerol-phosphate synthase subunit HisH: hisH (KCTC32516_01988).
(6) D-erythro-1-(Imidazol-4-yl)glycerol 3-phosphate <=> 3-(Imidazol-4-yl)-2-oxopropyl phosphate. D-erythro-1-(Imidazol-4-yl)glycerol 3-phosphate <=> 3-(Imidazol-4-yl)-2-oxopropyl phosphate + H2O (R03457, EC 4.2.1.19). Catalysed by imidazoleglycerol-phosphate dehydratase / histidinol-phosphatase: hisB (KCTC32516_01987).
(7) 3-(Imidazol-4-yl)-2-oxopropyl phosphate <=> L-Histidinol phosphate. L-Histidinol phosphate + 2-Oxoglutarate <=> 3-(Imidazol-4-yl)-2-oxopropyl phosphate + L-Glutamate (R03243, EC 2.6.1.9). Catalysed by histidinol-phosphate aminotransferase: hisC (KCTC32516_01986), pat (KCTC32516_02263).
(8) L-Histidinol phosphate <=> L-Histidinol. L-Histidinol phosphate + H2O <=> L-Histidinol + Orthophosphate (R03013, EC 3.1.3.15). Catalysed by imidazoleglycerol-phosphate dehydratase / histidinol-phosphatase: hisB.
(9) L-Histidinol <=> L-Histidinal. L-Histidinol + NAD+ <=> L-Histidinal + NADH + H+ (R03012, EC 1.1.1.23). Catalysed by histidinol dehydrogenase: hisD (KCTC32516_01985).
(10) L-Histidinal <=> L-Histidine. L-Histidinal + H2O + NAD+ <=> L-Histidine + NADH + H+ (R01163, EC 1.1.1.23). Catalysed by histidinol dehydrogenase: hisD.

[Reaction sequence 2]
(1) L-Glutamate <=> L-Glutamyl-tRNA(Glu). tRNA(Glu) + L-Glutamate + ATP <=> L-Glutamyl-tRNA(Glu) + Diphosphate + AMP (R05578, EC 6.1.1.17). Catalysed by glutamyl-tRNA synthetase: gltX (KCTC32516_00849).
(2) L-Glutamyl-tRNA(Glu) <=> (S)-4-Amino-5-oxopentanoate. L-Glutamyl-tRNA(Glu) + NADPH + H+ <=> (S)-4-Amino-5-oxopentanoate + tRNA(Glu) + NADP+ (R04109, EC 1.2.1.70). Catalysed by glutamyl-tRNA reductase: hemA (KCTC32516_01500).
(3) (S)-4-Amino-5-oxopentanoate <=> 5-Aminolevulinate. 5-Aminolevulinate <=> (S)-4-Amino-5-oxopentanoate (R02272, EC 5.4.3.8). Catalysed by glutamate-1-semialdehyde 2,1-aminomutase: hemL1 (KCTC32516_01503).
(4) 5-Aminolevulinate <=> Porphobilinogen. 2 5-Aminolevulinate <=> Porphobilinogen + 2 H2O (R00036, EC 4.2.1.24). Catalysed by porphobilinogen synthase: hemB (KCTC32516_01502).
(5) Porphobilinogen <=> Hydroxymethylbilane. 4 Porphobilinogen + H2O <=> Hydroxymethylbilane + 4 Ammonia (R00084, EC 2.5.1.61). Catalysed by hydroxymethylbilane synthase: hemC (KCTC32516_01501).
(6) Hydroxymethylbilane <=> Uroporphyrinogen III. Hydroxymethylbilane <=> Uroporphyrinogen III + H2O (R03165, EC 4.2.1.75). Catalysed by uroporphyrinogen-III synthase: KCTC32516_00751.
(7) Uroporphyrinogen III <=> Coproporphyrinogen III. Uroporphyrinogen III <=> Coproporphyrinogen III + 4 CO2 (R03197, EC 4.1.1.37). Catalysed by uroporphyrinogen decarboxylase: hemE (KCTC32516_01504).
(8) Coproporphyrinogen III <=> Protoporphyrinogen IX. Coproporphyrinogen III + Oxygen <=> Protoporphyrinogen IX + 2 CO2 + 2 H2O (R03220, EC 1.3.3.3). Catalysed by coproporphyrinogen III oxidase: hemF (KCTC32516_01505). Alternatively: Coproporphyrinogen III + 2 S-Adenosyl-L-methionine <=> Protoporphyrinogen IX + 2 CO2 + 2 L-Methionine + 2 5'-Deoxyadenosine (R06895, EC 1.3.98.3). Catalysed by oxygen-independent coproporphyrinogen III oxidase: hemN_2 (KCTC32516_01566).
(9) Protoporphyrinogen IX => Protoporphyrin. Protoporphyrinogen IX + 3 Acceptor <=> Protoporphyrin + 3 Reduced acceptor (R12605, EC 1.3.99.-). Catalysed by protoporphyrinogen IX oxidase: KCTC32516_01496.
(10) Protoporphyrin <=> Heme. Protoporphyrin + Fe2+ <=> Heme + 2 H+ (R00310, EC 4.98.1.1). Catalysed by protoporphyrin/coproporphyrin ferrochelatase: hemH (KCTC32516_01497).

[Reaction sequence 3]
(1) L-Aspartate <=> 4-Phospho-L-aspartate. ATP + L-Aspartate <=> ADP + 4-Phospho-L-aspartate (R00480, EC 2.7.2.4). Catalysed by aspartate kinase: thrA_1 (KCTC32516_00694), lysC (KCTC32516_00824); bifunctional aspartokinase / homoserine dehydrogenase 1: thrA_2 (KCTC32516_01218).
(2) 4-Phospho-L-aspartate <=> L-Aspartate 4-semialdehyde. L-Aspartate 4-semialdehyde + Orthophosphate + NADP+ <=> 4-Phospho-L-aspartate + NADPH + H+ (R02291, EC 1.2.1.11). Catalysed by aspartate-semialdehyde dehydrogenase: asd (KCTC32516_00806).
(3) L-Aspartate 4-semialdehyde <=> (2S,4S)-4-Hydroxy-2,3,4,5-tetrahydrodipicolinate. L-Aspartate 4-semialdehyde + Pyruvate <=> (2S,4S)-4-Hydroxy-2,3,4,5-tetrahydrodipicolinate + H2O (R10147, EC 4.3.3.7). Catalysed by 4-hydroxy-tetrahydrodipicolinate synthase: dapA (KCTC32516_02420).
(4) (2S,4S)-4-Hydroxy-2,3,4,5-tetrahydrodipicolinate <=> 2,3,4,5-Tetrahydrodipicolinate. 2,3,4,5-Tetrahydrodipicolinate + NAD+ + H2O <=> (2S,4S)-4-Hydroxy-2,3,4,5-tetrahydrodipicolinate + NADH + H+ (R04198, EC 1.17.1.8). Catalysed by 4-hydroxy-tetrahydrodipicolinate reductase: dapB (KCTC32516_01593). Alternatively: 2,3,4,5-Tetrahydrodipicolinate + NADP+ + H2O <=> (2S,4S)-4-Hydroxy-2,3,4,5-tetrahydrodipicolinate + NADPH + H+ (R04199, EC 1.17.1.8). Catalysed by 4-hydroxy-tetrahydrodipicolinate reductase: dapB.
(5) 2,3,4,5-Tetrahydrodipicolinate <=> LL-2,6-Diaminoheptanedioate. LL-2,6-Diaminoheptanedioate + 2-Oxoglutarate <=> 2,3,4,5-Tetrahydrodipicolinate + L-Glutamate + H2O (R07613, EC 2.6.1.83). Catalysed by LL-diaminopimelate aminotransferase: dapL (KCTC32516_01230).
(6) LL-2,6-Diaminoheptanedioate <=> meso-2,6-Diaminoheptanedioate (R02735, EC 5.1.1.7). Catalysed by diaminopimelate epimerase: dapF (KCTC32516_02431).
(7) meso-2,6-Diaminoheptanedioate <=> L-Lysine. meso-2,6-Diaminoheptanedioate <=> L-Lysine + CO2 (R00451, EC 4.1.1.20). Catalysed by diaminopimelate decarboxylase: lysA (KCTC32516_02071).

[Reaction sequence 4]
(1) Chorismate <=> Anthranilate. Chorismate + Ammonia <=> Anthranilate + Pyruvate + H2O (R00985, EC 4.1.3.27). Catalysed by anthranilate synthase component I: trpE (KCTC32516_00286); anthranilate synthase component II: pabA (KCTC32516_00284). Alternatively: Chorismate + L-Glutamine <=> Anthranilate + Pyruvate + L-Glutamate (R00986, EC 4.1.3.27). Catalysed by anthranilate synthase component I: trpE; anthranilate synthase component II: pabA.
(2) Anthranilate <=> N-(5-Phospho-D-ribosyl)anthranilate. N-(5-Phospho-D-ribosyl)anthranilate + Diphosphate <=> Anthranilate + 5-Phospho-alpha-D-ribose 1-diphosphate (R01073, EC 2.4.2.18). Catalysed by anthranilate phosphoribosyltransferase: trpD (KCTC32516_00283).
(3) N-(5-Phospho-D-ribosyl)anthranilate <=> 1-(2-Carboxyphenylamino)-1-deoxy-D-ribulose 5-phosphate (R03509, EC 5.3.1.24). Catalysed by phosphoribosylanthranilate isomerase: trpF (KCTC32516_00280).
(4) 1-(2-Carboxyphenylamino)-1-deoxy-D-ribulose 5-phosphate <=> Indoleglycerol phosphate. 1-(2-Carboxyphenylamino)-1-deoxy-D-ribulose 5-phosphate <=> Indoleglycerol phosphate + CO2 + H2O (R03508, EC 4.1.1.48). Catalysed by indole-3-glycerol phosphate synthase: trpC (KCTC32516_00281).
(5) Indoleglycerol phosphate <=> L-Tryptophan. L-Serine + Indoleglycerol phosphate <=> L-Tryptophan + D-Glyceraldehyde 3-phosphate + H2O (R02722, EC 4.2.1.20). Catalysed by tryptophan synthase alpha chain: trpA (KCTC32516_00278); tryptophan synthase beta chain: trpB (KCTC32516_00279).

[Reaction sequence 5]
(1) D-Glucose 1-phosphate <=> dTDP-glucose. dTTP + D-Glucose 1-phosphate <=> Diphosphate + dTDP-glucose (R02328, EC 2.7.7.24). Catalysed by glucose-1-phosphate thymidylyltransferase: rfbA (KCTC32516_00887), rffH (KCTC32516_01456).
(2) dTDP-glucose <=> dTDP-4-oxo-6-deoxy-D-glucose. dTDP-glucose <=> dTDP-4-oxo-6-deoxy-D-glucose + H2O (R06513, EC 4.2.1.46). Catalysed by dTDP-glucose 4,6-dehydratase: rfbB_1 (KCTC32516_00886), rfbB_2 (KCTC32516_01455).
(3) dTDP-4-oxo-6-deoxy-D-glucose <=> dTDP-4-dehydro-beta-L-rhamnose (R06514, EC 5.1.3.13). Catalysed by dTDP-4-dehydrorhamnose 3,5-epimerase: rfbC (KCTC32516_00888).
(4) dTDP-4-dehydro-beta-L-rhamnose <=> dTDP-L-rhamnose. dTDP-L-rhamnose + NADP+ <=> dTDP-4-dehydro-beta-L-rhamnose + NADPH + H+ (R02777, EC 1.1.1.133). Catalysed by dTDP-4-dehydrorhamnose reductase: rmlD (KCTC32516_01606).

[Reaction sequence 6]
(1) Dimethylallyl diphosphate + Isopentenyl diphosphate <=> Geranyl diphosphate. Dimethylallyl diphosphate + Isopentenyl diphosphate <=> Diphosphate + Geranyl diphosphate (R01658, EC 2.5.1.1). Catalysed by geranylgeranyl diphosphate synthase, type II: KCTC32516_01027.
(2) Geranyl diphosphate + Isopentenyl diphosphate <=> trans,trans-Farnesyl diphosphate. Geranyl diphosphate + Isopentenyl diphosphate <=> Diphosphate + trans,trans-Farnesyl diphosphate (R02003, EC 2.5.1.10). Catalysed by geranylgeranyl diphosphate synthase, type II: KCTC32516_01027.
(3) trans,trans-Farnesyl diphosphate + Isopentenyl diphosphate <=> Geranylgeranyl diphosphate. trans,trans-Farnesyl diphosphate + Isopentenyl diphosphate <=> Diphosphate + Geranylgeranyl diphosphate (R02061, EC 2.5.1.29). Catalysed by geranylgeranyl diphosphate synthase, type II: KCTC32516_01027.

[Reaction sequence 7 (genes listed for only part of it)]
(1) GTP <=> 2,5-Diamino-6-(5-phospho-D-ribosylamino)pyrimidin-4(3H)-one. GTP + 4 H2O <=> Formate + 2,5-Diamino-6-(5-phospho-D-ribosylamino)pyrimidin-4(3H)-one + 2 Orthophosphate (R00425, EC 3.5.4.25). Catalysed by 3,4-dihydroxy 2-butanone 4-phosphate synthase / GTP cyclohydrolase II: ribBA (KCTC32516_01773).
(2) 2,5-Diamino-6-(5-phospho-D-ribosylamino)pyrimidin-4(3H)-one <=> 5-Amino-6-(5'-phosphoribosylamino)uracil. 2,5-Diamino-6-(5-phospho-D-ribosylamino)pyrimidin-4(3H)-one + H2O <=> 5-Amino-6-(5'-phosphoribosylamino)uracil + Ammonia (R03459, EC 3.5.4.26). Catalysed by diaminohydroxyphosphoribosylaminopyrimidine deaminase / 5-amino-6-(5-phosphoribosylamino)uracil reductase: ribD_1 (KCTC32516_00006).
(3) 5-Amino-6-(5'-phosphoribosylamino)uracil <=> 5-Amino-6-(5'-phospho-D-ribitylamino)uracil. 5-Amino-6-(5'-phospho-D-ribitylamino)uracil + NADP+ <=> 5-Amino-6-(5'-phosphoribosylamino)uracil + NADPH + H+ (R03458, EC 1.1.1.193). Catalysed by diaminohydroxyphosphoribosylaminopyrimidine deaminase / 5-amino-6-(5-phosphoribosylamino)uracil reductase: ribD_1.
(4) 5-Amino-6-(5'-phospho-D-ribitylamino)uracil <=> 5-Amino-6-(1-D-ribitylamino)uracil. Reaction R07280. No gene is listed for this step.
(5) New starting compound: D-Ribulose 5-phosphate <=> L-3,4-Dihydroxybutan-2-one 4-phosphate. D-Ribulose 5-phosphate <=> L-3,4-Dihydroxybutan-2-one 4-phosphate + Formate (R07281, EC 4.1.99.12). Catalysed by 3,4-dihydroxy 2-butanone 4-phosphate synthase / GTP cyclohydrolase II: ribBA.
(6) 5-Amino-6-(1-D-ribitylamino)uracil + L-3,4-Dihydroxybutan-2-one 4-phosphate <=> 6,7-Dimethyl-8-(D-ribityl)lumazine. 5-Amino-6-(1-D-ribitylamino)uracil + L-3,4-Dihydroxybutan-2-one 4-phosphate <=> 6,7-Dimethyl-8-(D-ribityl)lumazine + 2 H2O + Orthophosphate (R04457, EC 2.5.1.78). Catalysed by 6,7-dimethyl-8-ribityllumazine synthase: ribH (KCTC32516_01747).
(7) 6,7-Dimethyl-8-(D-ribityl)lumazine <=> Riboflavin. 2 6,7-Dimethyl-8-(D-ribityl)lumazine <=> Riboflavin + 5-Amino-6-(1-D-ribitylamino)uracil (R00066, EC 2.5.1.9). Catalysed by riboflavin synthase: ribE (KCTC32516_01025).
(8) Riboflavin <=> FMN. ATP + Riboflavin <=> ADP + FMN (R00549, EC 2.7.1.26). Catalysed by riboflavin kinase / FMN adenylyltransferase: ribF (KCTC32516_00672).
(9) FMN <=> FAD. ATP + FMN <=> Diphosphate + FAD (R00161, EC 2.7.7.2). Catalysed by riboflavin kinase / FMN adenylyltransferase: ribF.

[Reaction sequence 8 (genes listed for only part of it)]
(1) Chorismate <=> Isochorismate (R01717, EC 5.4.4.2). Catalysed by isochorismate synthase: pchA (KCTC32516_02254).
(2) Isochorismate <=> 2-Succinyl-5-enolpyruvyl-6-hydroxy-3-cyclohexene-1-carboxylate. Isochorismate + 2-Oxoglutarate <=> 2-Succinyl-5-enolpyruvyl-6-hydroxy-3-cyclohexene-1-carboxylate + CO2 (R08165, EC 2.2.1.9). Catalysed by 2-succinyl-5-enolpyruvyl-6-hydroxy-3-cyclohexene-1-carboxylate synthase: menD (KCTC32516_02367).
(3) 2-Succinyl-5-enolpyruvyl-6-hydroxy-3-cyclohexene-1-carboxylate <=> (1R,6R)-6-Hydroxy-2-succinylcyclohexa-2,4-diene-1-carboxylate. Reaction R08166. No gene is listed for this step.
(4) (1R,6R)-6-Hydroxy-2-succinylcyclohexa-2,4-diene-1-carboxylate <=> 2-Succinylbenzoate. 2-Succinylbenzoate + H2O <=> (1R,6R)-6-Hydroxy-2-succinylcyclohexa-2,4-diene-1-carboxylate (R04031, EC 4.2.1.113). Catalysed by o-succinylbenzoate synthase: ykfB (KCTC32516_00045).
(5) 2-Succinylbenzoate <=> 2-Succinylbenzoyl-CoA. ATP + 2-Succinylbenzoate + CoA <=> AMP + Diphosphate + 2-Succinylbenzoyl-CoA (R04030, EC 6.2.1.26). Catalysed by o-succinylbenzoate---CoA ligase: menE (KCTC32516_00043).
(6) 2-Succinylbenzoyl-CoA <=> 1,4-Dihydroxy-2-naphthoyl-CoA. 2-Succinylbenzoyl-CoA <=> 1,4-Dihydroxy-2-naphthoyl-CoA + H2O (R07263, EC 4.1.3.36). Catalysed by naphthoate synthase: menB (KCTC32516_02364).
(7) 1,4-Dihydroxy-2-naphthoyl-CoA <=> 1,4-Dihydroxy-2-naphthoate. 1,4-Dihydroxy-2-naphthoyl-CoA + H2O <=> 1,4-Dihydroxy-2-naphthoate + CoA (R07262, EC 3.1.2.28). Catalysed by 1,4-dihydroxy-2-naphthoyl-CoA hydrolase: KCTC32516_02256.
(8) 1,4-Dihydroxy-2-naphthoate + all-trans-Polyprenyl diphosphate <=> Demethylmenaquinol. all-trans-Polyprenyl diphosphate + 1,4-Dihydroxy-2-naphthoate <=> Demethylmenaquinol + Diphosphate + CO2 (R10757, EC 2.5.1.74). Catalysed by 1,4-dihydroxy-2-naphthoate polyprenyltransferase: menA (KCTC32516_00050).
(9) Demethylmenaquinol <=> Menaquinol. Demethylmenaquinol + S-Adenosyl-L-methionine <=> Menaquinol + S-Adenosyl-L-homocysteine (R09736, EC 2.1.1.163). Catalysed by demethylmenaquinone methyltransferase / 2-methoxy-6-polyprenyl-1,4-benzoquinol methylase: menG (KCTC32516_00347).

[Reaction sequence 9 (genes listed for only part of it)]
(1) Phosphoenolpyruvate + D-Erythrose 4-phosphate <=> 2-Dehydro-3-deoxy-D-arabino-heptonate 7-phosphate. Reaction R01826. No gene is listed for this step.
(2) 2-Dehydro-3-deoxy-D-arabino-heptonate 7-phosphate <=> 3-Dehydroquinate. 2-Dehydro-3-deoxy-D-arabino-heptonate 7-phosphate <=> 3-Dehydroquinate + Orthophosphate (R03083, EC 4.2.3.4). Catalysed by 3-dehydroquinate synthase: aroB (KCTC32516_01977).
(3) 3-Dehydroquinate <=> 3-Dehydroshikimate. 3-Dehydroquinate <=> 3-Dehydroshikimate + H2O (R03084, EC 4.2.1.10). Catalysed by 3-dehydroquinate dehydratase II: yqhS (KCTC32516_01873).
(4) 3-Dehydroshikimate <=> Shikimate. Reaction R02413. No gene is listed for this step.
(5) Shikimate <=> Shikimate 3-phosphate. ATP + Shikimate <=> ADP + Shikimate 3-phosphate (R02412, EC 2.7.1.71). Catalysed by shikimate kinase: aroK (KCTC32516_02097).
(6) Shikimate 3-phosphate <=> 5-O-(1-Carboxyvinyl)-3-phosphoshikimate. Phosphoenolpyruvate + Shikimate 3-phosphate <=> Orthophosphate + 5-O-(1-Carboxyvinyl)-3-phosphoshikimate (R03460, EC 2.5.1.19). Catalysed by 3-phosphoshikimate 1-carboxyvinyltransferase: aroA (KCTC32516_01145).
(7) 5-O-(1-Carboxyvinyl)-3-phosphoshikimate <=> Chorismate. 5-O-(1-Carboxyvinyl)-3-phosphoshikimate <=> Chorismate + Orthophosphate (R01714, EC 4.2.3.5). Catalysed by chorismate synthase: aroC (KCTC32516_01636).

[Reaction sequence 10 (genes listed for only part of it)]
(1) Acetyl-CoA + Oxaloacetate <=> Citrate. Citrate + CoA <=> Acetyl-CoA + H2O + Oxaloacetate (R00351, EC 2.3.3.1). Catalysed by citrate synthase: gltA2 (KCTC32516_00199).
(2) Citrate <=> cis-Aconitate. Citrate <=> cis-Aconitate + H2O (R01325, EC 4.2.1.3). Catalysed by aconitate hydratase A / 2-methylisocitrate dehydratase: acn (KCTC32516_01949).
(3) cis-Aconitate <=> Isocitrate. Isocitrate <=> cis-Aconitate + H2O (R01900, EC 4.2.1.3). Catalysed by aconitate hydratase A / 2-methylisocitrate dehydratase: acn.
(4) Isocitrate <=> Glyoxylate. Reaction R00479. No gene is listed for this step.
(5) Acetyl-CoA + Glyoxylate => (S)-Malate. Reaction R00472 or R00473 then R10612. No gene is listed for this step.
(6) (S)-Malate <=> Oxaloacetate. (S)-Malate + NAD+ <=> Oxaloacetate + NADH + H+ (R00342, EC 1.1.1.37). Catalysed by malate dehydrogenase: mdh (KCTC32516_00293).

[Reaction sequence 11 (genes listed for only part of it)]
(1) L-Valine <=> 3-Methyl-2-oxobutanoic acid. L-Valine + 2-Oxoglutarate <=> 3-Methyl-2-oxobutanoic acid + L-Glutamate (R01214, EC 2.6.1.42). Catalysed by branched-chain amino acid aminotransferase: ilvK (KCTC32516_01286), pabC (KCTC32516_02181).
(2) 3-Methyl-2-oxobutanoic acid <=> 2-Dehydropantoate. 5,10-Methylenetetrahydrofolate + 3-Methyl-2-oxobutanoic acid + H2O <=> Tetrahydrofolate + 2-Dehydropantoate (R01226, EC 2.1.2.11). Catalysed by 3-methyl-2-oxobutanoate hydroxymethyltransferase: panB (KCTC32516_00690).
(3) 2-Dehydropantoate <=> (R)-Pantoate. Reaction R02472. No gene is listed for this step.
(4) New starting compound: L-Aspartate <=> beta-Alanine. L-Aspartate <=> beta-Alanine + CO2 (R00489, EC 4.1.1.11). Catalysed by aspartate 1-decarboxylase: panD (KCTC32516_00748).
(5) (R)-Pantoate + beta-Alanine <=> Pantothenate. ATP + (R)-Pantoate + beta-Alanine <=> AMP + Diphosphate + Pantothenate (R02473, EC 6.3.2.1). Catalysed by pantoate--beta-alanine ligase: panC (KCTC32516_00747).

[Reaction sequence 12 (genes listed for only part of it)]
(1) L-Aspartate <=> 4-Phospho-L-aspartate. Reaction R00480 (thrA_1, lysC, thrA_2), as in step 1 of reaction sequence 3.
(2) 4-Phospho-L-aspartate <=> L-Aspartate 4-semialdehyde. Reaction R02291 (asd), as in step 2 of reaction sequence 3.
(3) L-Aspartate 4-semialdehyde <=> L-Homoserine. L-Homoserine + NAD+ <=> L-Aspartate 4-semialdehyde + NADH + H+ (R01773, EC 1.1.1.3). Catalysed by bifunctional aspartokinase / homoserine dehydrogenase 1: thrA_2. Alternatively: L-Homoserine + NADP+ <=> L-Aspartate 4-semialdehyde + NADPH + H+ (R01775, EC 1.1.1.3). Catalysed by bifunctional aspartokinase / homoserine dehydrogenase 1: thrA_2.
(4) L-Homoserine <=> O-Phospho-L-homoserine. Reaction R01771. No gene is listed for this step.
(5) O-Phospho-L-homoserine <=> L-Threonine. Reaction R01466. No gene is listed for this step.

[Reaction sequence 13 (genes listed for only part of it)]
(1) Acetyl-CoA <=> Acetoacetyl-CoA. 2 Acetyl-CoA <=> CoA + Acetoacetyl-CoA (R00238, EC 2.3.1.16, 2.3.1.9). Catalysed by acetyl-CoA C-acetyltransferase: phaA (KCTC32516_01650); acetyl-CoA acyltransferase: fadA (KCTC32516_01538).
(2) Acetoacetyl-CoA + Acetyl-CoA <=> (S)-3-Hydroxy-3-methylglutaryl-CoA. Reaction R01978. No gene is listed for this step.
(3) (S)-3-Hydroxy-3-methylglutaryl-CoA <=> (R)-Mevalonate. Reaction R02082. No gene is listed for this step.
(4) (R)-Mevalonate <=> (R)-5-Phosphomevalonate. ATP + (R)-Mevalonate <=> ADP + (R)-5-Phosphomevalonate (R02245, EC 2.7.1.36). Catalysed by mevalonate kinase: KCTC32516_01356.
(5) (R)-5-Phosphomevalonate <=> (R)-5-Diphosphomevalonate. Reaction R03245. No gene is listed for this step.
(6) (R)-5-Diphosphomevalonate <=> Isopentenyl diphosphate. ATP + (R)-5-Diphosphomevalonate <=> ADP + Orthophosphate + Isopentenyl diphosphate + CO2 (R01121, EC 4.1.1.33). Catalysed by diphosphomevalonate decarboxylase: KCTC32516_01354.
(7) Isopentenyl diphosphate <=> Dimethylallyl diphosphate (R01123, EC 5.3.3.2). Catalysed by isopentenyl-diphosphate Delta-isomerase: idi_2 (KCTC32516_02303).

[Reaction sequence 14 (genes listed for only part of it)]
(1) Ammonia <=> L-Glutamine. ATP + L-Glutamate + Ammonia <=> ADP + Orthophosphate + L-Glutamine (R00253, EC 6.3.1.2). Catalysed by glutamine synthetase: glnA (KCTC32516_01415).
(2) L-Glutamine <=> Carbamoyl phosphate. 2 ATP + L-Glutamine + HCO3- + H2O <=> 2 ADP + Orthophosphate + L-Glutamate + Carbamoyl phosphate (R00575, EC 6.3.5.5). Catalysed by carbamoyl-phosphate synthase large subunit: carB (KCTC32516_02394); carbamoyl-phosphate synthase small subunit: carA (KCTC32516_00201).
(3) Carbamoyl phosphate <=> L-Citrulline. Reaction R01398. No gene is listed for this step.
(4) L-Citrulline <=> N-(L-Arginino)succinate. ATP + L-Citrulline + L-Aspartate <=> AMP + Diphosphate + N-(L-Arginino)succinate (R01954, EC 6.3.4.5). Catalysed by argininosuccinate synthase: argG (KCTC32516_00633).
(5) N-(L-Arginino)succinate <=> L-Arginine. N-(L-Arginino)succinate <=> Fumarate + L-Arginine (R01086, EC 4.3.2.1). Catalysed by argininosuccinate lyase: argH (KCTC32516_00627).
(6) L-Arginine <=> CO2 + Ammonia. Reaction R13308. No gene is listed for this step.

[Reaction sequence 15]
(1) Chorismate <=> Prephenate (R01715, EC 5.4.99.5). Catalysed by chorismate mutase: aroF (KCTC32516_01232).
(2) Prephenate <=> Phenylpyruvate. Prephenate <=> Phenylpyruvate + H2O + CO2 (R01373, EC 4.2.1.51). Catalysed by prephenate dehydratase: pheA (KCTC32516_01229).
(3) Phenylpyruvate <=> L-Phenylalanine. L-Phenylalanine + 2-Oxoglutarate <=> Phenylpyruvate + L-Glutamate (R00694, EC 2.6.1.1, 2.6.1.9). Catalysed by aspartate aminotransferase: KCTC32516_00466, KCTC32516_02330; histidinol-phosphate aminotransferase: hisC, pat.

[Reaction sequence 16 (genes listed for only part of it)]
(1) Lycopene <=> gamma-Carotene. Reaction R05341. No gene is listed for this step.
(2) gamma-Carotene <=> beta-Carotene. Reaction R03824. No gene is listed for this step.
(3) beta-Carotene <=> beta-Cryptoxanthin. beta-Carotene + 2 Reduced ferredoxin + H+ + Oxygen <=> beta-Cryptoxanthin + 2 Oxidized ferredoxin + H2O (R07558, EC 1.14.15.24). Catalysed by beta-carotene 3-hydroxylase: KCTC32516_02204.
(4) beta-Cryptoxanthin <=> Zeaxanthin. beta-Cryptoxanthin + 2 Reduced ferredoxin + H+ + Oxygen <=> Zeaxanthin + 2 Oxidized ferredoxin + H2O (R07559, EC 1.14.15.24). Catalysed by beta-carotene 3-hydroxylase: KCTC32516_02204.

[Further reactions]
* 3-Oxo-OPC8-CoA <=> OPC6-CoA. OPC6-CoA + Acetyl-CoA <=> CoA + 3-Oxo-OPC8-CoA (R07891, EC 2.3.1.16). Catalysed by acetyl-CoA acyltransferase: fadA.
* 3-Oxo-OPC6-CoA <=> OPC4-CoA. OPC4-CoA + Acetyl-CoA <=> CoA + 3-Oxo-OPC6-CoA (R07895, EC 2.3.1.16). Catalysed by acetyl-CoA acyltransferase: fadA.
* 3-Oxo-OPC4-CoA <=> (+)-7-Isojasmonic acid CoA. (+)-7-Isojasmonic acid CoA + Acetyl-CoA <=> CoA + 3-Oxo-OPC4-CoA (R07899, EC 2.3.1.16). Catalysed by acetyl-CoA acyltransferase: fadA.
* 15-cis-Phytoene <=> all-trans-Phytofluene. 15-cis-Phytoene + Acceptor <=> all-trans-Phytofluene + Reduced acceptor (R09692, EC 1.3.99.28, 1.3.99.29, 1.3.99.31). Catalysed by phytoene desaturase: carA2 (KCTC32516_02206).
* all-trans-Phytofluene <=> all-trans-zeta-Carotene. all-trans-Phytofluene + Acceptor <=> all-trans-zeta-Carotene + Reduced acceptor (R04787, EC 1.3.99.28, 1.3.99.29, 1.3.99.31). Catalysed by phytoene desaturase: carA2.
* all-trans-zeta-Carotene <=> all-trans-Neurosporene. all-trans-zeta-Carotene + Reduced acceptor + Oxygen <=> all-trans-Neurosporene + 2 H2O + Acceptor (R04798, EC 1.3.99.26, 1.3.99.28, 1.3.99.31). Catalysed by phytoene desaturase: carA2.
* all-trans-Neurosporene <=> Lycopene. all-trans-Neurosporene + Reduced acceptor + Oxygen <=> Lycopene + Acceptor + 2 H2O (R04800, EC 1.3.99.26, 1.3.99.31). Catalysed by phytoene desaturase: carA2.
* (S)-3-Hydroxy-3-methylglutaryl-CoA <=> (R)-Mevalonate. (R)-Mevalonate + CoA + 2 NAD+ <=> (S)-3-Hydroxy-3-methylglutaryl-CoA + 2 NADH + 2 H+ (R02081, EC 1.1.1.88). Catalysed by hydroxymethylglutaryl-CoA reductase: mvaA (KCTC32516_01348).
* (S)-3-Methyl-2-oxopentanoic acid <=> L-Isoleucine. L-Isoleucine + 2-Oxoglutarate <=> (S)-3-Methyl-2-oxopentanoic acid + L-Glutamate (R02199, EC 2.6.1.42). Catalysed by branched-chain amino acid aminotransferase: ilvK, pabC.
* Glycine <=> L-Serine. 5,10-Methylenetetrahydrofolate + Glycine + H2O <=> Tetrahydrofolate + L-Serine (R00945, EC 2.1.2.1). Catalysed by glycine hydroxymethyltransferase: glyA (KCTC32516_02081).
* Glycine <=> Ammonia. Glycine + Tetrahydrofolate + NAD+ <=> 5,10-Methylenetetrahydrofolate + Ammonia + CO2 + NADH + H+ (R01221, EC 1.4.1.27). Catalysed by glycine cleavage system P protein (glycine dehydrogenase): gcvP (KCTC32516_00176); dihydrolipoyl dehydrogenase: KCTC32516_01122, lpd (KCTC32516_02344); glycine cleavage system T protein (aminomethyltransferase): gcvT (KCTC32516_02077); glycine cleavage system H protein: gcvH (KCTC32516_00987).
* 2-Methoxy-6-all-trans-polyprenyl-1,4-benzoquinol <=> 5-Methoxy-2-methyl-3-(all-trans-polyprenyl)benzene-1,4-diol. S-Adenosyl-L-methionine + 2-Methoxy-6-all-trans-polyprenyl-1,4-benzoquinol <=> S-Adenosyl-L-homocysteine + 5-Methoxy-2-methyl-3-(all-trans-polyprenyl)benzene-1,4-diol (R09737, EC 2.1.1.201). Catalysed by demethylmenaquinone methyltransferase / 2-methoxy-6-polyprenyl-1,4-benzoquinol methylase: menG.
* D-Fructose 6-phosphate <=> D-Mannose 6-phosphate. D-Mannose 6-phosphate <=> D-Fructose 6-phosphate (R00772, EC 5.3.1.8). Catalysed by mannose-6-phosphate isomerase: gmuF (KCTC32516_02300).
* D-Mannose 6-phosphate <=> D-Mannose 1-phosphate (R01818, EC 5.4.2.8). Catalysed by phosphomannomutase: algC (KCTC32516_02189).
* D-Mannose 1-phosphate <=> GDP-mannose. GTP + D-Mannose 1-phosphate <=> Diphosphate + GDP-mannose (R00885, EC 2.7.7.13). Catalysed by mannose-1-phosphate guanylyltransferase: algA (KCTC32516_00186).
* D-Glyceraldehyde 3-phosphate + Pyruvate <=> 1-Deoxy-D-xylulose 5-phosphate. Pyruvate + D-Glyceraldehyde 3-phosphate <=> 1-Deoxy-D-xylulose 5-phosphate + CO2 (R05636, EC 2.2.1.7). Catalysed by 1-deoxy-D-xylulose-5-phosphate synthase: dxs_1 (KCTC32516_00733).
* Anthraniloyl-CoA <=> 2-Methylquinolin-4-ol. Anthraniloyl-CoA + 2 Malonyl-CoA <=> 2-Methylquinolin-4-ol + 3 CO2 + 3 CoA (R12049, EC 2.3.1.-). Catalysed by acyl carrier protein: acpP_1 (KCTC32516_00643).
* Indoleglycerol phosphate <=> Indole. Indoleglycerol phosphate <=> Indole + D-Glyceraldehyde 3-phosphate (R02340, EC 4.2.1.20). Catalysed by tryptophan synthase alpha chain: trpA; tryptophan synthase beta chain: trpB.
* L-Methionine <=> S-Adenosyl-L-methionine. Orthophosphate + Diphosphate + S-Adenosyl-L-methionine <=> ATP + L-Methionine + H2O (R00177, EC 2.5.1.6). Catalysed by S-adenosylmethionine synthetase: metK (KCTC32516_01216).
* ADP-glucose <=> Amylose. ADP-glucose + Amylose <=> ADP + Amylose (R02421, EC 2.4.1.21). Catalysed by starch synthase: glgA (KCTC32516_00746).
* L-Serine <=> O-Acetyl-L-serine. L-Serine + Acetyl-CoA <=> O-Acetyl-L-serine + CoA (R00586, EC 2.3.1.30). Catalysed by serine O-acetyltransferase: cysE (KCTC32516_01886).
* alpha-Carotene <=> Zeinoxanthin. alpha-Carotene + 2 Reduced ferredoxin + H+ + Oxygen <=> Zeinoxanthin + 2 Oxidized ferredoxin + H2O (R07530, EC 1.14.15.24). Catalysed by beta-carotene 3-hydroxylase: KCTC32516_02204.
* Canthaxanthin <=> Phoenicoxanthin. Canthaxanthin + 2 Reduced ferredoxin + H+ + Oxygen <=> Phoenicoxanthin + 2 Oxidized ferredoxin + H2O (R07568, EC 1.14.15.24). Catalysed by beta-carotene 3-hydroxylase: KCTC32516_02204.

Name of this pathway: Biosynthesis of secondary metabolites - Polaribacter huanghezhanensis
KEGG pathway phg01110
Class: Pathway map
